SI3_iJN1411final_flux_w_rhamnolipid_biosynthesis (liaochen1988/Source_code_for_Pseudomonas_Metabolomics_Paper): Fatty Acid Metabolism
Organism: Pseudomonas putida KT2440
133 reactions and 12 genes.
The model file names no subsystems; reactions are grouped by the subsystem or pathway that their identifiers have in BiGG, VMH, KEGG or MetaCyc, so a group may be only a fragment of its pathway.

- Flavin adenine dinucleotide oxidized + Octadecenoyl CoA n C181CoA <-> Flavin adenine dinucleotide reduced + trans cis octadeca 2 9 dienoyl CoA in the cytosol. acyl CoA dehydrogenase acyl CoA dehydrogenase oleicyl CoA C181d9 (EC 1.3.99.2), encoded by PP_1893.
- S 3 hydroxy 9Z octadecenyl CoA <-> H2O + trans cis octadeca 2 9 dienoyl CoA in the cytosol. 3 hydroxyacyl CoA dehydratase 3 hydroxy 9Z octadecenyl CoA (EC 4.2.1.17), encoded by PP_2136 or PP_2217.
- 3 hydroxy 11Z octadecenyl CoA <-> H2O + trans cis octadeca 2 11 dienoyl CoA in the cytosol. 3 hydroxyacyl CoA dehydratase 3 hydroxy 11Z octadecenyl CoA (EC 4.2.1.17), encoded by PP_2136 or PP_2217.
- Flavin adenine dinucleotide oxidized + vaccenyl coenzyme A <-> Flavin adenine dinucleotide reduced + trans cis octadeca 2 11 dienoyl CoA in the cytosol. acyl CoA dehydrogenase vaccenyl CoA (EC 1.3.99.2), encoded by PP_1893.
- S 3 hydroxy 9Z hexadecenyl CoA <-> H2O + trans cis hexadeca 2 9 dienoyl CoA in the cytosol. 3 hydroxyacyl CoA dehydratase 3 hydroxy 9Z hexadecenyl CoA (EC 4.2.1.17), encoded by PP_2136 or PP_2217.
- Flavin adenine dinucleotide oxidized + Hexadecenoyl CoA n C161CoA <-> Flavin adenine dinucleotide reduced + trans cis hexadeca 2 9 dienoyl CoA in the cytosol. acyl CoA dehydrogenase cis hexadec 9 enoyl CoA (EC 1.3.99.2), encoded by PP_1893.
- S 3 hydroxy 7Z tetradecenyl CoA <-> H2O + trans cis tetradeca 2 7 dienoyl CoA in the cytosol. 3 hydroxyacyl CoA dehydratase 3 hydroxy 7Z tetradecenyl CoA (EC 4.2.1.17), encoded by PP_2136 or PP_2217.
- Flavin adenine dinucleotide oxidized + Tetradecenoyl CoA n C141CoA <-> Flavin adenine dinucleotide reduced + trans cis tetradeca 2 7 dienoyl CoA in the cytosol. acyl CoA dehydrogenase cis tetradec 7 enoyl CoA (EC 1.3.99.2), encoded by PP_1893.
- S 3 hydroxy 5Z dodedecenyl CoA <-> trans cis dodedeca 2 5 dienoyl CoA + H2O in the cytosol. 3 hydroxyacyl CoA dehydratase 3 hydroxy 5Z dodedecenyl CoA (EC 4.2.1.17), encoded by PP_2136 or PP_2217.
- cis dodedec 5 enoyl CoA + Flavin adenine dinucleotide oxidized <-> trans cis dodedeca 2 5 dienoyl CoA + Flavin adenine dinucleotide reduced in the cytosol. acyl CoA dehydrogenase cis dodedec 5 enoyl CoA C121d5 (EC 1.3.99.2), encoded by PP_1893.
- S 3 hydroxy 7Z hexadecenyl CoA <-> H2O + trans cis hexadeca 2 7 dienoyl CoA in the cytosol. 3 hydroxyacyl CoA dehydratase 3 hydroxy 7Z hexadecenyl CoA (EC 4.2.1.17), encoded by PP_2136 or PP_2217.
- Flavin adenine dinucleotide oxidized + cis hexadec 7 enoyl CoA <-> Flavin adenine dinucleotide reduced + trans cis hexadeca 2 7 dienoyl CoA in the cytosol. acyl CoA dehydrogenase cis hexadec 7 enoyl CoA (EC 1.3.99.2), encoded by PP_1893.
- S 3 hydroxy 5Z tetradecenyl CoA <-> H2O + trans cis tetradeca 2 5 dienoyl CoA in the cytosol. 3 hydroxyacyl CoA dehydratase 3 hydroxy 5Z tetradecenyl CoA (EC 4.2.1.17), encoded by PP_2136 or PP_2217.
- Flavin adenine dinucleotide oxidized + cis tetradec 5 enoyl CoATetradecenoyl CoA n C141d5CoA <-> Flavin adenine dinucleotide reduced + trans cis tetradeca 2 5 dienoyl CoA in the cytosol. acyl CoA dehydrogenase cis tetradec 5 enoyl CoA (EC 1.3.99.2), encoded by PP_1893.
- S 3 hydroxy 6Z octadecenyl CoA <-> H2O + trans cis octadeca 2 6 dienoyl CoA in the cytosol. 3 hydroxyacyl CoA dehydratase 3 hydroxy 6Z octadecenyl CoA (EC 4.2.1.17), encoded by PP_2136 or PP_2217.
- Flavin adenine dinucleotide oxidized + petroselenic coenzyme A <-> Flavin adenine dinucleotide reduced + trans cis octadeca 2 6 dienoyl CoA in the cytosol. acyl CoA dehydrogenase petroselenyl CoA (EC 1.3.99.2), encoded by PP_1893.
- S 3 hydroxy 4Z hexadecenyl CoA <-> H2O + trans cis hexadeca 2 4 dienoyl CoA in the cytosol. 3 hydroxyacyl CoA dehydratase 3 hydroxy 4Z hexadecenyl CoA (EC 4.2.1.17), encoded by PP_2136 or PP_2217.
- Flavin adenine dinucleotide oxidized + cis hexadec 4 enoyl CoA <-> Flavin adenine dinucleotide reduced + trans cis hexadeca 2 4 dienoyl CoA in the cytosol. acyl CoA dehydrogenase cis hexadec 4 enoyl CoA (EC 1.3.99.2), encoded by PP_1893.
- S 3 hydroxy 9Z 12Z octadecedienyl CoA <-> H2O + trans cis cis octadeca 2 9 12 trienoyl CoA in the cytosol. 3 hydroxyacyl CoA dehydratase 3 hydroxy 9Z 12Z octadec dienyl CoA (EC 4.2.1.17), encoded by PP_2136 or PP_2217.
- Flavin adenine dinucleotide oxidized + linoleic coenzyme A <-> Flavin adenine dinucleotide reduced + trans cis cis octadeca 2 9 12 trienoyl CoA in the cytosol. acyl CoA dehydrogenase linoleic coenzyme A (EC 1.3.99.2), encoded by PP_1893.
- S 3 hydroxy 7Z 10Z hexadecedienyl CoA <-> H2O + trans cis cis hexadeca 2 7 10 trienoyl CoA in the cytosol. 3 hydroxyacyl CoA dehydratase 3 hydroxy 7Z 10Z hexadec dienyl CoA (EC 4.2.1.17), encoded by PP_2136 or PP_2217.
- Flavin adenine dinucleotide oxidized + cis cis hexadec 7 10 dienoyl CoA <-> Flavin adenine dinucleotide reduced + trans cis cis hexadeca 2 7 10 trienoyl CoA in the cytosol. acyl CoA dehydrogenase cis cis hexadec 7 10 dienoyl CoA (EC 1.3.99.2), encoded by PP_1893.
- S 3 hydroxy 5Z 8Z tetradecedienyl CoA <-> H2O + trans cis cis tetradec 2 5 8 trienoyl CoA in the cytosol. 3 hydroxyacyl CoA dehydratase 3 hydroxy 5Z 8Z tetradec dienyl CoA (EC 4.2.1.17), encoded by PP_2136 or PP_2217.
- Flavin adenine dinucleotide oxidized + cis cis tetradec 5 8 dienoyl CoA <-> Flavin adenine dinucleotide reduced + trans cis cis tetradec 2 5 8 trienoyl CoA in the cytosol. acyl CoA dehydrogenase cis cis tetradec 5 8 dienoyl CoA (EC 1.3.99.2), encoded by PP_1893.
- S 3 hydroxy 6Z dodedecenyl CoA <-> trans cis dodedec 2 6 dienoyl CoA + H2O in the cytosol. 3 hydroxyacyl CoA dehydratase 3 hydroxy 6Z dodedecenyl CoA (EC 4.2.1.17), encoded by PP_2136 or PP_2217.
- 3 Hydroxy 4Z decenoyl CoA <-> 2 trans 4 cis decadienoyl CoA + H2O in the cytosol. 3 hydroxyacyl CoA dehydratase 3 hydroxy 4Z decenyl CoA (EC 4.2.1.17), encoded by PP_2136 or PP_2217.
- 2 trans 4 cis decadienoyl CoA + H + Nicotinamide adenine dinucleotide phosphate reduced -> trans Dec 2 enoyl CoA + Nicotinamide adenine dinucleotide phosphate in the cytosol. 2 4 dienoyl CoA reductase (EC 1.3.1.34), encoded by PP_2008.
- 4 cis decenoyl CoA + Flavin adenine dinucleotide oxidized <-> 2 trans 4 cis decadienoyl CoA + Flavin adenine dinucleotide reduced in the cytosol. acyl CoA dehydrogenase 4 cis decenoyl CoA (EC 1.3.99.2), encoded by PP_1893.
- ATP [cytosol] + Coenzyme A [cytosol] + H [periplasm] + vaccenic acid [periplasm] -> AMP [cytosol] + H [cytosol] + Diphosphate [cytosol] + vaccenyl coenzyme A [cytosol]. fatty acid CoA ligase octadecenoate transport via vectoral Co A coupling (EC 6.2.1.3), encoded by PP_4549 or PP_4550 or PP_2213.
- ATP [cytosol] + Coenzyme A [cytosol] + H [periplasm] + petroselaidic acid [periplasm] -> AMP [cytosol] + H [cytosol] + Diphosphate [cytosol] + petroselenic coenzyme A [cytosol]. fatty acid CoA ligase petroselenic acid transport via vectoral Co A coupling (EC 6.2.1.3), encoded by PP_4549 or PP_4550 or PP_2213.
- ATP [cytosol] + Coenzyme A [cytosol] + H [periplasm] + linoleic acid all cis C182 n 6 [periplasm] -> AMP [cytosol] + H [cytosol] + linoleic coenzyme A [cytosol] + Diphosphate [cytosol]. fatty acid CoA ligase linoleic acid transport via vectoral Co A coupling (EC 6.2.1.3), encoded by PP_4549 or PP_4550 or PP_2213.
- ATP + Coenzyme A + Hexanoate n C60 -> AMP + Hexanoyl CoA n C60CoA + Diphosphate in the cytosol. fatty acid CoA ligase hexanoate (EC 6.2.1.3), encoded by PP_4549 or PP_4550.
- ATP [cytosol] + Coenzyme A [cytosol] + H [periplasm] + heptanoate [periplasm] -> AMP [cytosol] + H [cytosol] + Heptanoyl CoA [cytosol] + Diphosphate [cytosol]. fatty acid CoA ligase heptanoate transport via vectoral Co A coupling (EC 6.2.1.3), encoded by PP_2213 or PP_4549 or PP_4550.
- Flavin adenine dinucleotide oxidized + Heptanoyl CoA <-> Flavin adenine dinucleotide reduced + Hep 2 enoyl CoA in the cytosol. acyl CoA dehydrogenase heptanoyl CoA (EC 1.3.99.2), encoded by PP_1893.
- H2O + Hep 2 enoyl CoA <-> 3 Hydroxyheptanoyl CoA in the cytosol. 3 hydroxyacyl CoA dehydratase 3 hydroxyheptanoyl CoA (EC 4.2.1.17), encoded by PP_2136 or PP_2217.
- 3 Hydroxyheptanoyl CoA + Nicotinamide adenine dinucleotide -> 3 oxoheptanoyl CoA + H + Nicotinamide adenine dinucleotide reduced in the cytosol. 3 hydroxyacyl CoA dehydrogenase 3 oxoheptaryl CoA (EC 1.1.1.35), encoded by PP_2136 or PP_2214.
- 3 oxoheptanoyl CoA + Coenzyme A -> Acetyl CoA + Pentanoyl CoA in the cytosol. acetyl CoA C acyltransferase 3 oxoheptaryl CoA (EC 2.3.1.16), encoded by PP_2137 or PP_2215.
- H2O + Pentanoyl CoA -> Coenzyme A + H + Pentanoate in the cytosol. fatty acid CoA thioesterase pentanoate, encoded by PP_4762.
- ATP + Coenzyme A + Pentanoate -> AMP + Diphosphate + Pentanoyl CoA in the cytosol. fatty acid CoA ligase pentanoate (EC 6.2.1.3), encoded by PP_4549 or PP_4550.
- H2O + Heptanoyl CoA -> Coenzyme A + H + heptanoate in the cytosol. fatty acid CoA thioesterase heptanoate, encoded by PP_4762.
- ATP [cytosol] + Coenzyme A [cytosol] + H [periplasm] + Nonanoate [periplasm] -> AMP [cytosol] + H [cytosol] + Nonanoyl CoA [cytosol] + Diphosphate [cytosol]. fatty acid CoA ligase nonanoic acid transport via vectoral Co A coupling (EC 6.2.1.3), encoded by PP_2213 or PP_4549 or PP_4550.
- Flavin adenine dinucleotide oxidized + Nonanoyl CoA <-> Flavin adenine dinucleotide reduced + nona 2 enoyl CoA in the cytosol. acyl CoA dehydrogenase nonanoyl CoA (EC 1.3.99.2), encoded by PP_1893.
- H2O + nona 2 enoyl CoA <-> 3 Hydroxynonanoyl CoA in the cytosol. 3 hydroxyacyl CoA dehydratase 3 hydroxynonanoyl CoA (EC 4.2.1.17), encoded by PP_2217 or PP_2136.
- 3 Hydroxynonanoyl CoA + Nicotinamide adenine dinucleotide -> 3 Oxononanoyl CoA + H + Nicotinamide adenine dinucleotide reduced in the cytosol. 3 hydroxyacyl CoA dehydrogenase 3 oxononaryl CoA (EC 1.1.1.35), encoded by PP_2136 or PP_2214.
- 3 Oxononanoyl CoA + Coenzyme A -> Acetyl CoA + Heptanoyl CoA in the cytosol. acetyl CoA C acyltransferase 3 oxononaryl CoA (EC 2.3.1.16), encoded by PP_2137 or PP_2215.
- H2O + Nonanoyl CoA -> Coenzyme A + H + Nonanoate in the cytosol. fatty acid CoA thioesterase nonanoate, encoded by PP_4762.
- ATP + Coenzyme A + Nonanoate -> AMP + Nonanoyl CoA + Diphosphate in the cytosol. fatty acid CoA ligase nonanoic acid (EC 6.2.1.3), encoded by PP_4549 or PP_4550.
- ATP [cytosol] + Coenzyme A [cytosol] + H [periplasm] + 10 Phenyldecanoic acid [periplasm] -> AMP [cytosol] + H [cytosol] + Phenyl Decanoyl CoA Phe C100CoA [cytosol] + Diphosphate [cytosol]. fatty acid CoA ligase Phenyl decanoate transport via vectoral Co A coupling (EC 6.2.1.3), encoded by PP_4549 or PP_4550 or PP_2213.
- Flavin adenine dinucleotide oxidized + Phenyl Decanoyl CoA Phe C100CoA <-> Flavin adenine dinucleotide reduced + Phenyl deca 2 enoyl CoA in the cytosol. acyl CoA dehydrogenase Phenyldecanoyl CoA (EC 1.3.99.2), encoded by PP_1893.
- H2O + Phenyl deca 2 enoyl CoA <-> 3 Hydroxyphenyldecanoyl CoA in the cytosol. 3 hydroxyacyl CoA dehydratase 3 hydroxyphenyldecanoyl CoA (EC 4.2.1.17), encoded by PP_2136 or PP_2217.
- 3 Hydroxyphenyldecanoyl CoA + Nicotinamide adenine dinucleotide -> 3 Oxophenyldecanoyl CoA + H + Nicotinamide adenine dinucleotide reduced in the cytosol. 3 hydroxyacyl CoA dehydrogenase 3 oxophenydecanoyl CoA (EC 1.1.1.35), encoded by PP_2136.
- 3 Oxophenyldecanoyl CoA + Coenzyme A -> Acetyl CoA + Phenyl Octanoyl CoA Phe C80CoA in the cytosol. acetyl CoA C acyltransferase 3 oxophenyldecanoyl CoA (EC 2.3.1.16), encoded by PP_2137.
- Flavin adenine dinucleotide oxidized + Phenyl Octanoyl CoA Phe C80CoA <-> Flavin adenine dinucleotide reduced + Phenyl octa 2 enoyl CoA in the cytosol. acyl CoA dehydrogenase Phenyloctanoyl CoA (EC 1.3.99.2), encoded by PP_1893.
- H2O + Phenyl octa 2 enoyl CoA <-> 3 Hydroxyphenyloctanoyl CoA in the cytosol. 3 hydroxyacyl CoA dehydratase 3 hydroxyphenyloctanoyl CoA (EC 4.2.1.17), encoded by PP_2217 or PP_2136.
- 3 Hydroxyphenyloctanoyl CoA + Nicotinamide adenine dinucleotide -> 3 Oxophenyloctanoyl CoA + H + Nicotinamide adenine dinucleotide reduced in the cytosol. 3 hydroxyacyl CoA dehydrogenase 3 oxophenyoctanoyl CoA (EC 1.1.1.35), encoded by PP_2136.
- 3 Oxophenyloctanoyl CoA + Coenzyme A -> Acetyl CoA + Phenyl Hexanoyl CoA Phe C160CoA in the cytosol. acetyl CoA C acyltransferase 3 oxophenyloctanoyl CoA (EC 2.3.1.16), encoded by PP_2137.
- Flavin adenine dinucleotide oxidized + Phenyl Hexanoyl CoA Phe C160CoA <-> Flavin adenine dinucleotide reduced + Phenyl hexa 2 enoyl CoA in the cytosol. acyl CoA dehydrogenase Phenylhexanoyl CoA (EC 1.3.99.2), encoded by PP_1893.
- H2O + Phenyl hexa 2 enoyl CoA <-> 3 Hydroxyphenylhexanoyl CoA in the cytosol. 3 hydroxyacyl CoA dehydratase 3 hydroxyphenylhexanoyl CoA (EC 4.2.1.17), encoded by PP_2217 or PP_2136.
- 3 Hydroxyphenylhexanoyl CoA + Nicotinamide adenine dinucleotide -> 3 Oxophenylhexanoyl CoA + H + Nicotinamide adenine dinucleotide reduced in the cytosol. 3 hydroxyacyl CoA dehydrogenase 3 oxophenyhexanoyl CoA (EC 1.1.1.35), encoded by PP_2136.
- 3 Oxophenylhexanoyl CoA + Coenzyme A -> Acetyl CoA + 4 Phenyl butyryl CoA Phe C4CoA in the cytosol. acetyl CoA C acyltransferase 3 oxophenylhexanoyl CoA (EC 2.3.1.16), encoded by PP_2137.
- Flavin adenine dinucleotide oxidized + 4 Phenyl butyryl CoA Phe C4CoA <-> Flavin adenine dinucleotide reduced + 4 Phenyl but 2 enoyl CoA in the cytosol. acyl CoA dehydrogenase Phenylbutyryl CoA (EC 1.3.99.2), encoded by PP_1893.
- H2O + 4 Phenyl but 2 enoyl CoA <-> 3 Hydroxyphenylbutanoyl CoA in the cytosol. 3 hydroxyacyl CoA dehydratase 3 hydroxyphenylbutyryl CoA (EC 4.2.1.17), encoded by PP_2217 or PP_2136.
- 3 Hydroxyphenylbutanoyl CoA + Nicotinamide adenine dinucleotide -> 3 Oxophenylbutanoyl CoA + H + Nicotinamide adenine dinucleotide reduced in the cytosol. 3 hydroxyacyl CoA dehydrogenase 3 oxophenybutyryl CoA (EC 1.1.1.35), encoded by PP_2136.
- 3 Oxophenylbutanoyl CoA + Coenzyme A -> Acetyl CoA + Phenylacetyl CoA in the cytosol. acetyl CoA C acyltransferase 3 oxophenylbutyryl CoA (EC 2.3.1.16), encoded by PP_2137.
- ATP [cytosol] + Coenzyme A [cytosol] + H [periplasm] + 5 phenylvaleric acid [periplasm] -> AMP [cytosol] + H [cytosol] + Diphosphate [cytosol] + Phenyl Pentanoyl CoA Phe C50CoA [cytosol]. fatty acid CoA ligase Phenyl pentanoate transport via vectoral Co A coupling (EC 6.2.1.3), encoded by PP_4549 or PP_4550 or PP_2213.
- Flavin adenine dinucleotide oxidized + Phenyl Pentanoyl CoA Phe C50CoA <-> Flavin adenine dinucleotide reduced + Phenyl pent 2 enoyl CoA in the cytosol. acyl CoA dehydrogenase Phenylpentanoyl CoA (EC 1.3.99.2), encoded by PP_1893.
- H2O + Phenyl pent 2 enoyl CoA <-> 3 Hydroxyphenylpentanoyl CoA in the cytosol. 3 hydroxyacyl CoA dehydratase 3 hydroxyphenylpentanoyl CoA (EC 4.2.1.17), encoded by PP_2136 or PP_2217.
- 3 Hydroxyphenylpentanoyl CoA + Nicotinamide adenine dinucleotide -> 3 Oxophenylpentanoyl CoA + H + Nicotinamide adenine dinucleotide reduced in the cytosol. 3 hydroxyacyl CoA dehydrogenase 3 oxophenypentanoyl CoA (EC 1.1.1.35), encoded by PP_2136.
- 3 Oxophenylpentanoyl CoA + Coenzyme A -> Acetyl CoA + 3 Phenyl propionyl CoA Phe C30 CoA in the cytosol. acetyl CoA C acyltransferase 3 oxophenylpentaoyl CoA (EC 2.3.1.16), encoded by PP_2137.
- Flavin adenine dinucleotide oxidized + 3 Phenyl propionyl CoA Phe C30 CoA <-> Cinnamoyl CoA + Flavin adenine dinucleotide reduced in the cytosol. acyl CoA dehydrogenase Phenylpropionyl CoA (EC 1.3.99.2), encoded by PP_1893.
- Cinnamoyl CoA + H2O -> trans Cinnamate + Coenzyme A + H in the cytosol. Cinnamoyl CoA Hydrolase, no gene assigned.
- ATP [cytosol] + Coenzyme A [cytosol] + H [periplasm] + 6 Phenylhexanoic acid [periplasm] -> AMP [cytosol] + H [cytosol] + Phenyl Hexanoyl CoA Phe C160CoA [cytosol] + Diphosphate [cytosol]. fatty acid CoA ligase Phenyl hexanoate transport via vectoral Co A coupling (EC 6.2.1.3), encoded by PP_4549 or PP_4550 or PP_2213.
- ATP [cytosol] + Coenzyme A [cytosol] + H [periplasm] + 7 Phenylheptanoic acid [periplasm] -> AMP [cytosol] + H [cytosol] + Phenyl Heptanoyl CoA Phe C70CoA [cytosol] + Diphosphate [cytosol]. fatty acid CoA ligase Phenyl heptanoate transport via vectoral Co A coupling (EC 6.2.1.3), encoded by PP_4549 or PP_4550 or PP_2213.
- Flavin adenine dinucleotide oxidized + Phenyl Heptanoyl CoA Phe C70CoA <-> Flavin adenine dinucleotide reduced + Phenyl hepta 2 enoyl CoA in the cytosol. acyl CoA dehydrogenase Phenylheptanoyl CoA (EC 1.3.99.2), encoded by PP_1893.
- H2O + Phenyl hepta 2 enoyl CoA <-> 3 Hydroxyphenylheptanoyl CoA in the cytosol. 3 hydroxyacyl CoA dehydratase 3 hydroxyphenylheptanoyl CoA (EC 4.2.1.17), encoded by PP_2136 or PP_2217.
- 3 Hydroxyphenylheptanoyl CoA + Nicotinamide adenine dinucleotide -> 3 Oxophenylheptanoyl CoA + H + Nicotinamide adenine dinucleotide reduced in the cytosol. 3 hydroxyacyl CoA dehydrogenase 3 oxophenyheptanoyl CoA (EC 1.1.1.35), encoded by PP_2136.
- 3 Oxophenylheptanoyl CoA + Coenzyme A -> Acetyl CoA + Phenyl Pentanoyl CoA Phe C50CoA in the cytosol. acetyl CoA C acyltransferase 3 oxophenylheptanoyl CoA (EC 2.3.1.16), encoded by PP_2137.
- ATP [cytosol] + Coenzyme A [cytosol] + H [periplasm] + 8 Phenyloctanoic acid [periplasm] -> AMP [cytosol] + H [cytosol] + Phenyl Octanoyl CoA Phe C80CoA [cytosol] + Diphosphate [cytosol]. fatty acid CoA ligase Phenyl octanoate transport via vectoral Co A coupling (EC 6.2.1.3), encoded by PP_4549 or PP_4550 or PP_2213.
- ATP [cytosol] + Coenzyme A [cytosol] + H [periplasm] + 9 Phenylnonanoic acid [periplasm] -> AMP [cytosol] + H [cytosol] + Phenyl nonanoyl CoA Phe C90CoA [cytosol] + Diphosphate [cytosol]. fatty acid CoA ligase Phenyl nonanoate transport via vectoral Co A coupling (EC 6.2.1.3), encoded by PP_4549 or PP_4550 or PP_2213.
- Flavin adenine dinucleotide oxidized + Phenyl nonanoyl CoA Phe C90CoA <-> Flavin adenine dinucleotide reduced + Phenyl nona 2 enoyl CoA in the cytosol. acyl CoA dehydrogenase Phenylnonanoyl CoA (EC 1.3.99.2), encoded by PP_1893.
- H2O + Phenyl nona 2 enoyl CoA <-> 3 Hydroxyphenylnonanoyl CoA in the cytosol. 3 hydroxyacyl CoA dehydratase 3 hydroxyphenylnonanoyl CoA (EC 4.2.1.17), encoded by PP_2217 or PP_2136.
- 3 Hydroxyphenylnonanoyl CoA + Nicotinamide adenine dinucleotide -> 3 Oxophenylnonanoyl CoA + H + Nicotinamide adenine dinucleotide reduced in the cytosol. 3 hydroxyacyl CoA dehydrogenase 3 oxophenynonanoyl CoA (EC 1.1.1.35), encoded by PP_2136.
- 3 Oxophenylnonanoyl CoA + Coenzyme A -> Acetyl CoA + Phenyl Heptanoyl CoA Phe C70CoA in the cytosol. acetyl CoA C acyltransferase 3 oxophenylnonanoyl CoA (EC 2.3.1.16), encoded by PP_2137.
- 6 acetylthiohexanoic acid [periplasm] + ATP [cytosol] + Coenzyme A [cytosol] + H [periplasm] -> 6 Acetylthiohexanoyl CoA [cytosol] + AMP [cytosol] + H [cytosol] + Diphosphate [cytosol]. fatty acid CoA ligase 6 acetylthiohexanoate transport via vectoral Co A coupling (EC 6.2.1.3), encoded by PP_4549 or PP_4550 or PP_2213.
- 6 Acetylthiohexanoyl CoA + Flavin adenine dinucleotide oxidized <-> 6 acetylthiohex 2 enoyl CoA + Flavin adenine dinucleotide reduced in the cytosol. acyl CoA dehydrogenase 6 acetylthiohexanoyl CoA (EC 1.3.99.2), encoded by PP_1893.
- 6 acetylthiohex 2 enoyl CoA + H2O <-> 3 Hydroxy 6 acetylthiohexanoyl CoA in the cytosol. 3 hydroxyacyl CoA dehydratase 3 hydroxy 6 acetylthiohexanoyl CoA (EC 4.2.1.17), encoded by PP_2217 or PP_2136.
- 3 Hydroxy 6 acetylthiohexanoyl CoA + Nicotinamide adenine dinucleotide -> 3 Oxo 6 acetylthiohexanoyl CoA + H + Nicotinamide adenine dinucleotide reduced in the cytosol. 3 hydroxyacyl CoA dehydrogenase 3 oxo 6acetylthiohexanoyl CoA (EC 1.1.1.35), encoded by PP_2136 or PP_2214.
- 3 Oxo 6 acetylthiohexanoyl CoA + Coenzyme A -> 4 Acetylthiobutanoyl CoA + Acetyl CoA in the cytosol. acetyl CoA C acyltransferase 3 oxo 6 acetylthiohexanoyl CoA (EC 2.3.1.16), encoded by PP_2215 or PP_2137.
- 4 Acetylthiobutanoyl CoA + Flavin adenine dinucleotide oxidized <-> 4 acetylthiobut 2 enoyl CoA + Flavin adenine dinucleotide reduced in the cytosol. acyl CoA dehydrogenase 4 acetylthiobutanoyl CoA (EC 1.3.99.2), encoded by PP_1893.
- 4 acetylthiobut 2 enoyl CoA + H2O <-> 3 Hydroxy 4 acetylthiobutanyl CoA in the cytosol. 3 hydroxyacyl CoA dehydratase 3 hydroxy 4 acetylthiobutanoyl CoA (EC 4.2.1.17), encoded by PP_2136 or PP_2217.
- 3 hydroxy 11Z octadecenyl CoA + Nicotinamide adenine dinucleotide -> 3 oxo 11Z octadecenyl CoA + H + Nicotinamide adenine dinucleotide reduced in the cytosol. 3 hydroxyacyl CoA dehydrogenase 3 oxo 11Z octadecenyl CoA (EC 1.1.1.35), encoded by PP_2214 or PP_2136.
- 3 oxo 11Z octadecenyl CoA + Coenzyme A -> Acetyl CoA + Hexadecenoyl CoA n C161CoA in the cytosol. acetyl CoA C acyltransferase cis hexadec 9 enoyl CoA (EC 2.3.1.16), encoded by PP_2137 or PP_2215.
- S 3 hydroxy 9Z hexadecenyl CoA + Nicotinamide adenine dinucleotide -> 3 oxo 9Z hexadecenyl CoA + H + Nicotinamide adenine dinucleotide reduced in the cytosol. 3 hydroxyacyl CoA dehydrogenase 3 oxo 9Z hexadecenyl CoA (EC 1.1.1.35), encoded by PP_2214 or PP_2136.
- 3 oxo 9Z hexadecenyl CoA + Coenzyme A -> Acetyl CoA + Tetradecenoyl CoA n C141CoA in the cytosol. acetyl CoA C acyltransferase cis tetradec 7 enoyl CoA (EC 2.3.1.16), encoded by PP_2137 or PP_2215.
- S 3 hydroxy 7Z tetradecenyl CoA + Nicotinamide adenine dinucleotide -> 3 oxo 7Z tetradecenyl CoA + H + Nicotinamide adenine dinucleotide reduced in the cytosol. 3 hydroxyacyl CoA dehydrogenase 3 oxo 7Z tetradecenyl CoA (EC 1.1.1.35), encoded by PP_2214 or PP_2136.
- 3 oxo 7Z tetradecenyl CoA + Coenzyme A -> Acetyl CoA + cis dodedec 5 enoyl CoA in the cytosol. acetyl CoA C acyltransferase cis dodedec 5 enoyl CoA C121d5 (EC 2.3.1.16), encoded by PP_2137 or PP_2215.
- S 3 hydroxy 5Z dodedecenyl CoA + Nicotinamide adenine dinucleotide -> 3 oxo 5Z dodedecenyl CoA + H + Nicotinamide adenine dinucleotide reduced in the cytosol. 3 hydroxyacyl CoA dehydrogenase 3 oxo 5Z dodedecenyl CoA (EC 1.1.1.35), encoded by PP_2214 or PP_2136.
- 3 oxo 5Z dodedecenyl CoA + Coenzyme A -> Acetyl CoA + cis dec 3 enoyl CoAdecenoyl CoA n C101CoA in the cytosol. acetyl CoA C acyltransferase cis dec 3 enoyl CoA C101d3 (EC 2.3.1.16), encoded by PP_2215 or PP_2137.
- cis dec 3 enoyl CoAdecenoyl CoA n C101CoA -> trans Dec 2 enoyl CoA in the cytosol. decenyl coa cis trans isomerization cis dec 3 enoyl CoA (EC 5.3.3.8), encoded by PP_2136.
- S 3 hydroxy 9Z octadecenyl CoA + Nicotinamide adenine dinucleotide -> 3 oxo 9Z octadecenyl CoA + H + Nicotinamide adenine dinucleotide reduced in the cytosol. 3 hydroxyacyl CoA dehydrogenase 3 oxo 9Z octadecenyl CoA (EC 1.1.1.35), encoded by PP_2214 or PP_2136.
- 3 oxo 9Z octadecenyl CoA + Coenzyme A -> Acetyl CoA + cis hexadec 7 enoyl CoA in the cytosol. acetyl CoA C acyltransferase cis hexadec 7 enoyl CoA (EC 2.3.1.16), encoded by PP_2137 or PP_2215.
- S 3 hydroxy 7Z hexadecenyl CoA + Nicotinamide adenine dinucleotide -> 3 oxo 7Z hexadecenyl CoA + H + Nicotinamide adenine dinucleotide reduced in the cytosol. 3 hydroxyacyl CoA dehydrogenase 3 oxo 7Z hexadecenyl CoA (EC 1.1.1.35), encoded by PP_2214 or PP_2136.
- 3 oxo 7Z hexadecenyl CoA + Coenzyme A -> Acetyl CoA + cis tetradec 5 enoyl CoATetradecenoyl CoA n C141d5CoA in the cytosol. acetyl CoA C acyltransferase cis tetradec 5 enoyl CoA (EC 2.3.1.16), encoded by PP_2137 or PP_2215.
- S 3 hydroxy 5Z tetradecenyl CoA + Nicotinamide adenine dinucleotide -> 3 oxo 5Z tetradecenyl CoA + H + Nicotinamide adenine dinucleotide reduced in the cytosol. 3 hydroxyacyl CoA dehydrogenase 3 oxo 5Z tetradecenyl CoA (EC 1.1.1.35), encoded by PP_2214 or PP_2136.
- 3 oxo 5Z tetradecenyl CoA + Coenzyme A -> Acetyl CoA + cis dodedec 3 enoyl CoAdodedecenoyl CoA n C121d3CoA in the cytosol. acetyl CoA C acyltransferase cis dodedec 3 enoyl CoA C121d3 (EC 2.3.1.16), encoded by PP_2137 or PP_2215.
- cis dodedec 3 enoyl CoAdodedecenoyl CoA n C121d3CoA -> trans Dodec 2 enoyl CoA in the cytosol. dodecenyl coa cis trans isomerization cis dodec 3 enoyl CoA (EC 5.3.3.8), encoded by PP_2136.
- S 3 hydroxy 6Z octadecenyl CoA + Nicotinamide adenine dinucleotide -> 3 oxo 6Z octadecenyl CoA + H + Nicotinamide adenine dinucleotide reduced in the cytosol. 3 hydroxyacyl CoA dehydrogenase 3 oxo 6Z octadecenyl CoA (EC 1.1.1.35), encoded by PP_2214 or PP_2136.
- 3 oxo 6Z octadecenyl CoA + Coenzyme A -> Acetyl CoA + cis hexadec 4 enoyl CoA in the cytosol. acetyl CoA C acyltransferase cis hexadec 4 enoyl CoA (EC 2.3.1.16), encoded by PP_2137 or PP_2215.
- S 3 hydroxy 4Z hexadecenyl CoA + Nicotinamide adenine dinucleotide -> 3 oxo 4Z hexadecenyl CoA + H + Nicotinamide adenine dinucleotide reduced in the cytosol. 3 hydroxyacyl CoA dehydrogenase 3 oxo 4Z hexadecenyl CoA (EC 1.1.1.35), encoded by PP_2214 or PP_2136.
- 3 oxo 4Z hexadecenyl CoA + Coenzyme A -> Acetyl CoA + cis tetradec 2 enoyl CoATetradecenoyl CoA n C141 2Z CoA in the cytosol. acetyl CoA C acyltransferase cis tetradec 2 enoyl CoA (EC 2.3.1.16), encoded by PP_2137 or PP_2215.
- cis tetradec 2 enoyl CoATetradecenoyl CoA n C141 2Z CoA <-> trans Tetradec 2 enoyl CoA in the cytosol. cis trans enoyl CoA isomerase cis tetradec 2 enoyl CoA, no gene assigned.
- S 3 hydroxy 9Z 12Z octadecedienyl CoA + Nicotinamide adenine dinucleotide -> 3 oxo 9Z 12Z octadec dienyl CoA + H + Nicotinamide adenine dinucleotide reduced in the cytosol. 3 hydroxyacyl CoA dehydrogenase 3 oxo 9Z 12Z octadec dienyl CoA (EC 1.1.1.35), encoded by PP_2214 or PP_2136.
- 3 oxo 9Z 12Z octadec dienyl CoA + Coenzyme A -> Acetyl CoA + cis cis hexadec 7 10 dienoyl CoA in the cytosol. acetyl CoA C acyltransferase cis cis hexadec 7 10 dienoyl CoA (EC 2.3.1.16), encoded by PP_2137 or PP_2215.
- S 3 hydroxy 7Z 10Z hexadecedienyl CoA + Nicotinamide adenine dinucleotide -> 3 oxo 7Z 10Z hexadec dienyl CoA + H + Nicotinamide adenine dinucleotide reduced in the cytosol. 3 hydroxyacyl CoA dehydrogenase 3 oxo 7Z 10Z hexadec dienyl CoA (EC 1.1.1.35), encoded by PP_2214 or PP_2136.
- 3 oxo 7Z 10Z hexadec dienyl CoA + Coenzyme A -> Acetyl CoA + cis cis tetradec 5 8 dienoyl CoA in the cytosol. acetyl CoA C acyltransferase cis cis tetradec 5 8 dienoyl CoA (EC 2.3.1.16), encoded by PP_2137 or PP_2215.
- S 3 hydroxy 5Z 8Z tetradecedienyl CoA + Nicotinamide adenine dinucleotide -> 3 oxo 5Z 8Z tetradec dienyl CoA + H + Nicotinamide adenine dinucleotide reduced in the cytosol. 3 hydroxyacyl CoA dehydrogenase 3 oxo 5Z 8Z tetradec dienyl CoA (EC 1.1.1.35), encoded by PP_2214 or PP_2136.
- 3 oxo 5Z 8Z tetradec dienyl CoA + Coenzyme A -> Acetyl CoA + cis cis dodedec 3 6 dienoyl CoA in the cytosol. acetyl CoA C acyltransferase cis cis dodedec 3 6 dienoyl CoA (EC 2.3.1.16), encoded by PP_2137 or PP_2215.
- cis cis dodedec 3 6 dienoyl CoA -> trans cis dodedec 2 6 dienoyl CoA in the cytosol. cis trans isomerization cis trans isomerization 3Z 6Z dodec dienoyl CoA (EC 5.3.3.8), encoded by PP_2136.
- S 3 hydroxy 6Z dodedecenyl CoA + Nicotinamide adenine dinucleotide -> 3 oxo 6Z dodedecenyl CoA + H + Nicotinamide adenine dinucleotide reduced in the cytosol. 3 hydroxyacyl CoA dehydrogenase 3 oxo 6Z dodedecenyl CoA (EC 1.1.1.35), encoded by PP_2214 or PP_2136.
- 3 oxo 6Z dodedecenyl CoA + Coenzyme A -> Acetyl CoA + 4 cis decenoyl CoA in the cytosol. acetyl CoA C acyltransferase 4 cis decenoyl CoA (EC 2.3.1.16), encoded by PP_2137 or PP_2215.
- 3 Hydroxy 4Z decenoyl CoA + Nicotinamide adenine dinucleotide -> 3 oxo 4Z decenoyl CoA + H + Nicotinamide adenine dinucleotide reduced in the cytosol. 3 hydroxyacyl CoA dehydrogenase 3 oxo 4Z decenyl CoA (EC 1.1.1.35), encoded by PP_2214 or PP_2136.
- H2O + Triacylglycerol hexadecanoate -> 1 2 Diacyl sn glycerol dihexadecanoyl n C160 + H + Hexadecanoate n C160 in the extra_organism. triacylglycerol lipase extracellular hexadecanoate (EC 3.1.1.23), encoded by PP_4854.
- 1 2 Diacyl sn glycerol dihexadecanoyl n C160 + H2O -> 1 Acyl sn glycerol hexadecanoate + H + Hexadecanoate n C160 in the extra_organism. Diacyl sn glycerol lipase extracellular hexadecanoate (EC 3.1.1.3), encoded by PP_4854.
- 1 Acyl sn glycerol hexadecanoate + H2O -> Glycerol + H + Hexadecanoate n C160 in the extra_organism. acylglycerol lipase extracellular hexadecanoate (EC 3.1.1.23), encoded by PP_4854.
- H2O + Triacylglycerol octadecanoate -> 1 2 Diacyl sn glycerol dioctadecanoyl n C180 + H + octadecanoate n C180 in the extra_organism. triacylglycerol lipase extracellular octadecanoate (EC 3.1.1.23), encoded by PP_4854.
- 1 2 Diacyl sn glycerol dioctadecanoyl n C180 + H2O -> 1 Acyl sn glycerol octadecanoate + H + octadecanoate n C180 in the extra_organism. Diacyl sn glycerol lipase extracellular octadecanoate (EC 3.1.1.3), encoded by PP_4854.
- 1 Acyl sn glycerol octadecanoate + H2O -> Glycerol + H + octadecanoate n C180 in the extra_organism. acylglycerol lipase extracellular octadecanoate (EC 3.1.1.23), encoded by PP_4854.
- H2O + Triacylglycerol nC181d9 -> 1 2 Diacyl sn glycerol nC181d9 + H + octadecenoate n C181 in the extra_organism. triacylglycerol lipase extracellular nC181d9 (EC 3.1.1.23), encoded by PP_4854.
- 1 2 Diacyl sn glycerol nC181d9 + H2O -> 1 Acyl sn glycerol nC181d9 + H + octadecenoate n C181 in the extra_organism. Diacyl sn glycerol lipase extracellular nC181d9 (EC 3.1.1.3), encoded by PP_4854.
- 1 Acyl sn glycerol nC181d9 + H2O -> Glycerol + H + octadecenoate n C181 in the extra_organism. acylglycerol lipase extracellular nC181d9 (EC 3.1.1.23), encoded by PP_4854.
- H2O + Triacylglycerol nC182d9d12 -> 1 2 Diacyl sn glycerol nC182d9d12 + H + linoleic acid all cis C182 n 6 in the extra_organism. triacylglycerol lipase extracellular nC181d9d12 (EC 3.1.1.23), encoded by PP_4854.
- 1 2 Diacyl sn glycerol nC182d9d12 + H2O -> 1 Acyl sn glycerol nC182d9d12 + H + linoleic acid all cis C182 n 6 in the extra_organism. Diacyl sn glycerol lipase extracellular nC181d9d12 (EC 3.1.1.3), encoded by PP_4854.
- 1 Acyl sn glycerol nC182d9d12 + H2O -> Glycerol + H + linoleic acid all cis C182 n 6 in the extra_organism. acylglycerol lipase extracellular nC181d9d12 (EC 3.1.1.23), encoded by PP_4854.